D-Glutamine and D-glutamate metabolism in Limosilactobacillus fermentum
Subsystem of Lactobacillus fermentum strain 90 TC-4 (Tjmoutinho/Lactobacillus), a genome-scale metabolic model of Limosilactobacillus fermentum. It holds 3 reactions and 3 genes.
The model file names no subsystems; reactions are grouped by the subsystem or pathway that their identifiers have in BiGG, VMH, KEGG or MetaCyc, so a group may be only a fragment of its pathway.

1. glutamate racemase (rxn00193_c), EC 5.1.1.3
   L-Glutamate <-> D-Glutamate  (cytosol)
   Genes: 1613__SBML_DOT*SBML_DOT__peg_._121 or 1613__SBML_DOT*SBML_DOT__peg_._1547

2. UDP-N-acetylmuramoyl-L-alanine:D-glutamate ligase(ADP-forming) (rxn02008_c), EC 6.3.2.9
   ATP + D-Glutamate + UDP-N-acetylmuramoyl-L-alanine -> ADP + Phosphate + H+ + UDP-N-acetylmuramoyl-L-alanyl-D-glutamate  (cytosol)
   Genes: 1613__SBML_DOT*SBML_DOT__peg_._857

3. UDP-N-acetylmuramate:L-alanine ligase (ADP-forming) (rxn02286_c), EC 6.3.2.8
   ATP + L-Alanine + UDP-MurNAc -> ADP + Phosphate + H+ + UDP-N-acetylmuramoyl-L-alanine  (cytosol)

Genes: 1613__SBML_DOT*SBML_DOT__peg_._857, 1613__SBML_DOT*SBML_DOT__peg_._121, 1613__SBML_DOT*SBML_DOT__peg_._1547